SRR9274822.asm1 (Gibbons-Lab/2021_microbiome_course_data): Nucleotides and nucleic acids
Organism: an organism or community that the file does not name
8 reactions and 3 genes.
The model file names no subsystems; reactions are grouped by the subsystem or pathway that their identifiers have in BiGG, VMH, KEGG or MetaCyc, so a group may be only a fragment of its pathway.

- GTP + Nicotinamide adenine dinucleotide => GDP + H+ + Nicotinamide adenine dinucleotide phosphate in the cytosol. NAD kinase  GTP (EC 2.7.1.23), encoded by k141_33_115. MetaNetX MNXR101883.
- DATP + Nicotinamide adenine dinucleotide => DADP + H+ + Nicotinamide adenine dinucleotide phosphate in the cytosol. NAD kinase  dATP (EC 2.7.1.23), encoded by k141_33_115. MetaNetX MNXR101884.
- DGTP + Nicotinamide adenine dinucleotide => DGDP + H+ + Nicotinamide adenine dinucleotide phosphate in the cytosol. NAD kinase  dGTP (EC 2.7.1.23), encoded by k141_33_115. MetaNetX MNXR101885.
- DCTP + Nicotinamide adenine dinucleotide => DCDP + H+ + Nicotinamide adenine dinucleotide phosphate in the cytosol. NAD kinase  dCTP (EC 2.7.1.23), encoded by k141_33_115. MetaNetX MNXR101886.
- DTTP + Nicotinamide adenine dinucleotide => DTDP + H+ + Nicotinamide adenine dinucleotide phosphate in the cytosol. NAD kinase  dTTP (EC 2.7.1.23), encoded by k141_33_115. MetaNetX MNXR101887.
- ATP + N2-Formyl-N1-(5-phospho-D-ribosyl)glycinamide + L-Glutamine + H2O => ADP + 2-(Formamido)-N1-(5-phospho-D-ribosyl)acetamidine + L-Glutamate + 2 H+ + Phosphate in the cytosol. Phosphoribosylformylglycinamidine synthase (EC 6.3.5.3), encoded by k141_33_49. Rhea 17129, 17130; MetaNetX MNXR138721.
- ATP + 2-(Formamido)-N1-(5-phospho-D-ribosyl)acetamidine => ADP + 5-amino-1-(5-phospho-D-ribosyl)imidazole + H+ + Phosphate in the cytosol. Phosphoribosylaminoimidazole synthetase (EC 6.3.3.1), encoded by k141_33_33. Rhea 23032, 23033; MetaNetX MNXR138720.
- 2 H2O + O2 + Urate => Allantoin + CO2 + Hydrogen peroxide in the cytosol. Uricase (EC 1.7.3.3), no gene assigned. Rhea 30651, 30652; MetaNetX MNXR105159.

Genes: k141_33_115, k141_33_33, k141_33_49